# Pinene, camphor and geraniol degradation - Pseudomonas sp. DY-1
KEGG pathway psdy00907
Organism: Pseudomonas sp. DY-1 (Prokaryotes > Bacteria > other Gammaproteobacteria > Pseudomonas)
The steps and any description are KEGG's general ones. This genome's genes are matched to them by orthology.
Only part of this genome's gene assignments is listed here.
Class: Metabolism > Metabolism of terpenoids and polyketides

Reactions
(2E)-5-Methylhexa-2,4-dienoyl-CoA => 3-Hydroxy-5-methylhex-4-enoyl-CoA. (2E)-5-Methylhexa-2,4-dienoyl-CoA + H2O <=> 3-Hydroxy-5-methylhex-4-enoyl-CoA (R08093, EC 4.2.1.17). Catalysed by 3-hydroxyacyl-CoA dehydrogenase / enoyl-CoA hydratase / 3-hydroxybutyryl-CoA epimerase / enoyl-CoA isomerase: fadB (D6Z43_09270).
3-Hydroxy-5-methylhex-4-enoyl-CoA => 5-Methyl-3-oxo-4-hexenoyl-CoA. 3-Hydroxy-5-methylhex-4-enoyl-CoA + NAD+ <=> 5-Methyl-3-oxo-4-hexenoyl-CoA + NADH + H+ (R08094, EC 1.1.1.35). Catalysed by 3-hydroxyacyl-CoA dehydrogenase / enoyl-CoA hydratase / 3-hydroxybutyryl-CoA epimerase / enoyl-CoA isomerase: fadB.
cis-2-Methyl-5-isopropylhexa-2,5-dienoyl-CoA => 3-Hydroxy-2,6-dimethyl-5-methylene-heptanoyl-CoA. cis-2-Methyl-5-isopropylhexa-2,5-dienoyl-CoA + H2O <=> 3-Hydroxy-2,6-dimethyl-5-methylene-heptanoyl-CoA (R06411, EC 4.2.1.17). Catalysed by 3-hydroxyacyl-CoA dehydrogenase / enoyl-CoA hydratase / 3-hydroxybutyryl-CoA epimerase / enoyl-CoA isomerase: fadB.
trans-2-Methyl-5-isopropylhexa-2,5-dienoyl-CoA => 3-Hydroxy-2,6-dimethyl-5-methylene-heptanoyl-CoA. trans-2-Methyl-5-isopropylhexa-2,5-dienoyl-CoA + H2O <=> 3-Hydroxy-2,6-dimethyl-5-methylene-heptanoyl-CoA (R06412, EC 4.2.1.17). Catalysed by 3-hydroxyacyl-CoA dehydrogenase / enoyl-CoA hydratase / 3-hydroxybutyryl-CoA epimerase / enoyl-CoA isomerase: fadB.
